3-hydroxypropanoate cycle in Clostridiales bacterium
Subsystem of Generated by homology with MetaCyc database (JunGeng/Microbiota-D3), a genome-scale metabolic model of Clostridiales bacterium. It holds 5 reactions and 4 genes.

- hydrogencarbonate + H+ <=> CO2 + H2O in the system. carbonic anhydrase;carbonate dehydratase;beta-carbonic anhydrase (EC 4.2.1.1), encoded by WP_040381812.1. PMID 2433278.
- 3-hydroxypropanoyl-CoA <=> acryloyl-CoA + H2O in the system. 3-hydroxypropionyl-CoA dehydratase;D-specific acryloyl-CoA hydratase (EC 4.2.1.116), encoded by WP_008719190.1.
- ATP + hydrogencarbonate + propanoyl-CoA <=> ADP + (S)-methylmalonyl-CoA + H+ + phosphate in the system. propionyl-CoA carboxylase;propionyl CoA carboxylase (EC 6.4.1.3), encoded by WP_008719700.1.
- acetyl-CoA + a [BCCP dimer]-N6-carboxybiotinyl-L-lysine => malonyl-CoA + a [BCCP dimer]-N6-biotinyl-L-lysine in the system. acetyl-CoA carboxyltransferase;acetyl-CoA carboxylase;acetyl-CoA carboxytransferase;acetyl/propionyl-coa carboxylase alpha chain;Biotin carboxylase;acetyl CoA carboxytransferase (EC 2.1.3.15), encoded by WP_008719700.1 or WP_025484724.1.
- ATP + hydrogencarbonate + a [BCCP dimer]-N6-biotinyl-L-lysine => ADP + H+ + phosphate + a [BCCP dimer]-N6-carboxybiotinyl-L-lysine in the system. biotin carboxylase;Biotin carboxylase (EC 6.3.4.14), encoded by WP_008719700.1.

Genes: WP_040381812.1, WP_008719700.1, WP_025484724.1, WP_008719190.1